KBase model GCF_000145255.1: Valine, leucine and isoleucine biosynthesis
Organism: Gallionella capsiferriformans ES-2
8 reactions and 7 genes.
The model file names no subsystems; reactions are grouped by the subsystem or pathway that their identifiers have in BiGG, VMH, KEGG or MetaCyc, so a group may be only a fragment of its pathway.

reaction | equation | compartment | EC | gene rule | PMID
rxn00902_c0: acetyl-CoA:3-methyl-2-oxobutanoate C-acetyltransferase (thioester-hydrolysing, carboxymethyl-forming) | H2O + Acetyl-CoA + 3-Methyl-2-oxobutanoate => CoA + H+ + 2-Isopropylmalate | cytosol | 2.3.3.13, 4.1.3.12 | GALF_RS12530 | -
rxn02789_c0: 2-Isopropylmalate hydro-lyase | 2-Isopropylmalate <=> H2O + 2-Isopropylmaleate | cytosol | 4.2.1.33 | GALF_RS02495 or GALF_RS02485 or (GALF_RS02485 and GALF_RS02495) | -
rxn02811_c0: 3-Isopropylmalate hydro-lyase | 3-Isopropylmalate <=> H2O + 2-Isopropylmaleate | cytosol | 4.2.1.33 | GALF_RS02495 or GALF_RS02485 or (GALF_RS02485 and GALF_RS02495) | -
rxn03436_c0: (S)-2-Aceto-2-hydroxybutanoate:NADP+ oxidoreductase (isomerizing) | 2-Aceto-2-hydroxybutanoate <=> (R)-3-Hydroxy-3-methyl-2-oxopentanoate | cytosol | 1.1.1.86, 5.4.99.3 | GALF_RS12540 | -
rxn03435_c0: (R)-2,3-Dihydroxy-3-methylpentanoate:NADP+ oxidoreductase (isomerizing) | NADP + 2,3-Dihydroxy-3-methylvalerate <=> NADPH + H+ + (R)-3-Hydroxy-3-methyl-2-oxopentanoate | cytosol | 1.1.1.86 | GALF_RS12540 | -
rxn03062_c0: 3-Isopropylmalate:NAD+ oxidoreductase | NAD + 3-Isopropylmalate <=> NADH + H+ + 2-isopropyl-3-oxosuccinate | cytosol | 1.1.1.85 | GALF_RS02500 | -
rxn03437_c0: (R)-2,3-Dihydroxy-3-methylpentanoate hydro-lyase | 2,3-Dihydroxy-3-methylvalerate => H2O + 3MOP | cytosol | 4.2.1.9 | GALF_RS01520 and GALF_RS01525 | -
rxn03068_c0: (R)-2,3-Dihydroxy-3-methylbutanoate:NADP+ oxidoreductase (isomerizing) | NADP + 2,3-Dihydroxy-isovalerate <=> NADPH + H+ + 2-Oxo-3-hydroxyisovalerate | cytosol | 1.1.1.86 | GALF_RS12540 | -